Lipoic acid metabolism - Methylobacterium sp. XJLW
KEGG pathway metx00785
Organism: Methylobacterium sp. XJLW (Prokaryotes > Bacteria > Alphaproteobacteria > Methylobacterium)
Projected from a reference pathway through KEGG orthologs, so not all of it need apply to this organism.
Only part of this genome's gene assignments is listed here.
Class: Metabolism > Metabolism of cofactors and vitamins

## Lipoic acid biosynthesis, plants and bacteria, octanoyl-ACP => dihydrolipoyl-E2/H (module M00881, complete in this genome)
1. Octanoyl-[acp] => [Lipoyl-carrier protein E2]-N6-octanoyl-L-lysine. Octanoyl-[acp] + Lipoyl-carrier protein E2 <=> [Lipoyl-carrier protein E2]-N6-octanoyl-L-lysine + Acyl-carrier protein (R12427, EC 2.3.1.181). Catalysed by lipoyl(octanoyl) transferase: A3862_12415.
2. [Lipoyl-carrier protein E2]-N6-octanoyl-L-lysine => Enzyme N6-(dihydrolipoyl)lysine. Reaction R12423.
3. From the substrate of step 1: Octanoyl-[acp] => [Glycine cleavage system H]-N6-octanoyl-L-lysine. Octanoyl-[acp] + Glycine cleavage system H <=> [Glycine cleavage system H]-N6-octanoyl-L-lysine + Acyl-carrier protein (R12428, EC 2.3.1.181). Catalysed by lipoyl(octanoyl) transferase: A3862_12415.
4. [Glycine cleavage system H]-N6-octanoyl-L-lysine => Dihydrolipoylprotein. Reaction R12424.

## Glycine cleavage system (module M00621, partly present)
1. Glycine + Lipoylprotein => [Protein]-S8-aminomethyldihydrolipoyllysine + CO2. Reaction R03425.
2. [Protein]-S8-aminomethyldihydrolipoyllysine + Tetrahydrofolate <=> Dihydrolipoylprotein + 5,10-Methylenetetrahydrofolate + Ammonia (R04125, EC 2.1.2.10). Catalysed by glycine cleavage system T protein (aminomethyltransferase): A3862_04335.
3. Dihydrolipoylprotein <=> Lipoylprotein. Dihydrolipoylprotein + NAD+ <=> Lipoylprotein + NADH + H+ (R03815, EC 1.8.1.4). Catalysed by dihydrolipoyl dehydrogenase: A3862_02640, A3862_12865, A3862_25610, A3862_25945.
4. From the substrate of step 2: Glycine + Tetrahydrofolate => Ammonia + 5,10-Methylenetetrahydrofolate. Glycine + Tetrahydrofolate + NAD+ <=> 5,10-Methylenetetrahydrofolate + Ammonia + CO2 + NADH + H+ (R01221, EC 1.4.1.27). Catalysed by dihydrolipoyl dehydrogenase: A3862_02640, A3862_12865, A3862_25610, A3862_25945; glycine cleavage system T protein (aminomethyltransferase): A3862_04335.

## Further reactions
Pyruvate + Thiamin diphosphate => 2-(alpha-Hydroxyethyl)thiamine diphosphate. Pyruvate + Thiamin diphosphate <=> 2-(alpha-Hydroxyethyl)thiamine diphosphate + CO2 (R00014, EC 1.2.4.1). Catalysed by pyruvate dehydrogenase E1 component subunit alpha: A3862_25635.
2-(alpha-Hydroxyethyl)thiamine diphosphate + Enzyme N6-(lipoyl)lysine <=> [Dihydrolipoyllysine-residue acetyltransferase] S-acetyldihydrolipoyllysine + Thiamin diphosphate (R03270, EC 1.2.4.1). Catalysed by pyruvate dehydrogenase E1 component subunit alpha: A3862_25635.
[Dihydrolipoyllysine-residue acetyltransferase] S-acetyldihydrolipoyllysine => Acetyl-CoA + Enzyme N6-(dihydrolipoyl)lysine. Acetyl-CoA + Enzyme N6-(dihydrolipoyl)lysine <=> CoA + [Dihydrolipoyllysine-residue acetyltransferase] S-acetyldihydrolipoyllysine (R02569, EC 2.3.1.12). Catalysed by pyruvate dehydrogenase E2 component (dihydrolipoyllysine-residue acetyltransferase): A3862_02635, A3862_25615.
Enzyme N6-(dihydrolipoyl)lysine <=> Enzyme N6-(lipoyl)lysine. Enzyme N6-(dihydrolipoyl)lysine + NAD+ <=> Enzyme N6-(lipoyl)lysine + NADH + H+ (R07618, EC 1.8.1.4). Catalysed by dihydrolipoyl dehydrogenase: A3862_02640, A3862_12865, A3862_25610, A3862_25945.
2-Oxoglutarate + Thiamin diphosphate => 3-Carboxy-1-hydroxypropyl-ThPP. 2-Oxoglutarate + Thiamin diphosphate <=> 3-Carboxy-1-hydroxypropyl-ThPP + CO2 (R00621, EC 1.2.4.2). Catalysed by 2-oxoglutarate dehydrogenase E1 component: A3862_25965.
3-Carboxy-1-hydroxypropyl-ThPP + Enzyme N6-(lipoyl)lysine <=> [Dihydrolipoyllysine-residue succinyltransferase] S-succinyldihydrolipoyllysine + Thiamin diphosphate (R03316, EC 1.2.4.2). Catalysed by 2-oxoglutarate dehydrogenase E1 component: A3862_25965.
[Dihydrolipoyllysine-residue succinyltransferase] S-glutaryldihydrolipoyllysine => Enzyme N6-(dihydrolipoyl)lysine + Glutaryl-CoA. Glutaryl-CoA + Enzyme N6-(dihydrolipoyl)lysine <=> CoA + [Dihydrolipoyllysine-residue succinyltransferase] S-glutaryldihydrolipoyllysine (R02571, EC 2.3.1.61). Catalysed by 2-oxoglutarate dehydrogenase E2 component (dihydrolipoamide succinyltransferase): A3862_25955.
[Dihydrolipoyllysine-residue succinyltransferase] S-succinyldihydrolipoyllysine => Succinyl-CoA + Enzyme N6-(dihydrolipoyl)lysine. Succinyl-CoA + Enzyme N6-(dihydrolipoyl)lysine <=> CoA + [Dihydrolipoyllysine-residue succinyltransferase] S-succinyldihydrolipoyllysine (R02570, EC 2.3.1.61). Catalysed by 2-oxoglutarate dehydrogenase E2 component (dihydrolipoamide succinyltransferase): A3862_25955.

## Modules complete in this genome
Lipoic acid biosynthesis, plants and bacteria, octanoyl-ACP => dihydrolipoyl-E2/H (M00881)
